One subsystem of AGORA2 Escherichia coli KTE16, a genome-scale metabolic model of Escherichia coli KTE16, version 2.01: 12 reactions and 21 genes.

1. D-Glutamate hydro-lyase (cyclizing)
   D-Glutamate ⇌ 5-Oxo-D-proline + Water  (cytosol)
   Genes: WCY_RS07025

2. glutamate racemase, EC 5.1.1.3
   D-Glutamate ⇌ L-glutamate  (cytosol)
   Genes: 1169335.3.124.peg

3. 4-aminobutyrate transaminase, EC 2.6.1.19
   4-Aminobutanoate + 2-Oxoglutarate ⇌ L-glutamate + Succinic semialdehyde  (cytosol)
   Genes: WCY_RS06905

4. L-Alanine Transaminase, EC 2.6.1.2
   2-Oxoglutarate + L-alanine ⇌ L-glutamate + Pyruvate  (cytosol)
   Genes: 1169335.3.3161.peg

5. ATP:L-glutamate 1-phosphotransferase
   ATP + L-glutamate + proton ⇌ ADP + L-Glutamyl 1-phosphate  (cytosol)
   Genes: WCY_RS05560 or WP_000111269.1

6. Glutamine Synthetase, EC 6.3.1.2
   ATP + L-glutamate + Ammonium → ADP + L-glutamine + proton + hydrogenphosphate  (cytosol)
   Genes: 1169335.3.19_18.peg

7. glutaminase, EC 1.4.1.13, 1.4.7.1, 3.5.1.2, 3.5.1.38, 4.3.3.6, 6.3.4.2, 6.3.5.2, 6.3.5.4, 6.3.5.5
   L-glutamine + Water → L-glutamate + Ammonium  (cytosol)
   Genes: 1169335.3.1209.peg or 1169335.3.2277.peg

8. Glutamate Decarboxylase, EC 4.1.1.15
   L-glutamate + proton → 4-Aminobutanoate + Carbon dioxide  (cytosol)
   Genes: (WCY_RS13315 or WCY_RS01725) or (WP_001295380.1 or WP_000978629.1)

9. L-Glutamate:NADP+ oxidoreductase (transaminating), EC 1.4.1.13
   2 L-glutamate + Nicotinamide adenine dinucleotide phosphate ⇌ 2-Oxoglutarate + L-glutamine + proton + Nicotinamide adenine dinucleotide phosphate - reduced  (cytosol)
   Genes: (WCY_RS06965 or WCY_RS03530) and WCY_RS03535

10. glutamate synthase (NADH2), EC 1.4.1.13
   2-Oxoglutarate + L-glutamine + proton + Nicotinamide adenine dinucleotide - reduced → 2 L-glutamate + Nicotinamide adenine dinucleotide  (cytosol)
   Genes: 1169335.3.3310_2.peg or 1169335.3.3619_2.peg or 1169335.3.4357_1.peg or 1169335.3.4358_2.peg

11. 1-pyrroline-5-carboxylate dehydrogenase, EC 1.5.1.12
   1-Pyrroline-5-carboxylate + 2 Water + Nicotinamide adenine dinucleotide → L-glutamate + proton + Nicotinamide adenine dinucleotide - reduced  (cytosol)
   Genes: WCY_RS15520

12. 1-pyrroline-5-carboxylate dehydrogenase, EC 1.5.1.12
   L-Glutamate 5-semialdehyde + Water + Nicotinamide adenine dinucleotide → L-glutamate + 2 proton + Nicotinamide adenine dinucleotide - reduced  (cytosol)
   Genes: WCY_RS15520

Genes: WCY_RS06905, 1169335.3.3161.peg, WCY_RS05560, WP_000111269.1, 1169335.3.19_18.peg, WCY_RS13315, WCY_RS01725, WP_001295380.1, WP_000978629.1, WCY_RS07025, 1169335.3.1209.peg, 1169335.3.2277.peg, WCY_RS06965, WCY_RS03530, WCY_RS03535, 1169335.3.124.peg, 1169335.3.3310_2.peg, 1169335.3.3619_2.peg, 1169335.3.4357_1.peg, 1169335.3.4358_2.peg, WCY_RS15520

Subsystem: Glutamate metabolism